bin_022 (David-Lee86/min-com-choc): gondoate biosynthesis (anaerobic)
Organism: an organism or community that the file does not name
4 reactions and 10 genes.

reaction | equation | compartment | EC | gene rule | PMID
RXN-16629 | an oleoyl-[acp] + a malonyl-[acp] + H+ → an (11Z)-3-oxo-icos-11-enoyl-[acp] + a soluble [acyl-carrier protein] + CO2 | cytosol | - | (bin_022_contig46_208882_209415_-) or (bin_022_contig46_209426_210169_-) | -
RXN-16630 | an (11Z)-3-oxo-icos-11-enoyl-[acp] + NADPH + H+ → a (3R,11Z)-3-hydroxy-icos-11-enoyl-[acp] + NADP+ | cytosol | - | (bin_022_contig1_17207_17389_+) or (bin_022_contig46_210766_211182_-) or (bin_022_contig44_29811_30155_-) or (bin_022_contig44_42481_43269_-) | -
RXN-16631 | a (3R,11Z)-3-hydroxy-icos-11-enoyl-[acp] → a (2E,11Z)-icosa-2,11-dienoyl-[acp] + H2O | cytosol | - | (bin_022_contig86_35702_36211_+) or (bin_022_contig55_2723_3232_+) | -
RXN-16632 | a (2E,11Z)-icosa-2,11-dienoyl-[acp] + NADH + H+ → a gondoyl-[acp] + NAD+ | cytosol | - | (bin_022_contig111_100868_103162_-) or (bin_022_contig46_269382_270233_-) | -